One subsystem of Path2Models BMID000000141612, a genome-scale metabolic model of Sulfolobus solfataricus (strain ATCC 35092 / DSM 1617 / JCM 11322 / P2): 7 reactions and 14 genes.
The model assigns no subsystems; reactions are grouped by the KEGG pathway of their KEGG reaction, so a group may be only a fragment of its pathway. Arrows are two-way because the pipeline did not curate directions.

1. Acetyl-CoA:acetyl-CoA C-acetyltransferase, EC 2.3.1.16, 2.3.1.9
   CoA + acetoacetyl-CoA(4-) <=> 2 acetyl-CoA(4-)  (intracellular)
   Genes: SSO_RS10050 or SSO_RS10055 or SSO_RS11560 or SSO_RS12130 or SSO_RS12740 or SSO_RS13945

2. Indole-3-acetamide amidohydrolase, EC 3.5.1.4
   H2O + indole-3-acetamide <=> NH4(+) + indole-3-acetate  (intracellular)
   Genes: SSO_RS10355 or MetaCyc_GCH2_1986_MONOMER

3. Indole-3-acetaldehyde:NAD+ oxidoreductase, EC 1.2.1.3
   H2O + indole-3-acetaldehyde + NAD(+) <=> 2 H(+) + NADH(2-) + indole-3-acetate  (intracellular)
   Genes: aldhT or MetaCyc_GCH2_2908_MONOMER

4. 5-Hydroxyindoleacetaldehyde:NAD+ oxidoreductase, EC 1.2.1.3
   2 H(+) + NADH(2-) + (5-hydroxyindol-3-yl)acetate <=> (5-hydroxyindol-3-yl)acetaldehyde + H2O + NAD(+)  (intracellular)
   Genes: aldhT or MetaCyc_GCH2_2908_MONOMER

5. 5-hydroxyindoleacetaldehyde:oxygen oxidoreductase, EC 1.2.3.1
   H(+) + (5-hydroxyindol-3-yl)acetate + hydrogen peroxide <=> (5-hydroxyindol-3-yl)acetaldehyde + H2O + dioxygen  (intracellular)
   Genes: aldhT

6. (S)-3-Hydroxybutanoyl-CoA:NAD+ oxidoreductase, EC 1.1.1.157, 1.1.1.211, 1.1.1.35
   H(+) + NADH(2-) + acetoacetyl-CoA(4-) <=> (S)-3-hydroxybutanoyl-CoA(4-) + NAD(+)  (intracellular)
   Genes: SSO_RS12200 or SSO_RS13935 or SSO_RS14555

7. (S)-3-Hydroxybutanoyl-CoA hydro-lyase, EC 4.2.1.-, 4.2.1.116, 4.2.1.17, 4.2.1.55
   H2O + crotonoyl-CoA(4-) <=> (S)-3-hydroxybutanoyl-CoA(4-)  (intracellular)
   Genes: SSO_RS12200 or MetaCyc_GCH2_2331_MONOMER

Genes: SSO_RS10050, SSO_RS10055, SSO_RS11560, SSO_RS12130, SSO_RS12740, SSO_RS13945, aldhT, MetaCyc_GCH2_2908_MONOMER, SSO_RS10355, MetaCyc_GCH2_1986_MONOMER, SSO_RS12200, MetaCyc_GCH2_2331_MONOMER, SSO_RS13935, SSO_RS14555

Subsystem: Tryptophan metabolism